One subsystem of AGORA2 Lachnospiraceae bacterium 3 1 57FAA CT1, a genome-scale metabolic model of Lachnospiraceae bacterium 3 1 57FAA CT1, version 2.01: 40 reactions and 26 genes.
Reactions are grouped by the subsystem they have in other AGORA2 strains.

- N-Acetyl-beta-D-mannosaminyl-1,4-N-acetyl-D- glucosaminyldiphosphoundecaprenol + 45 CDPglycerol <=> 45 CMP + 45 H+ + Prenol-45n teichoic acid in the cytoplasm. CDP-glycerol polyglycerophosphate glycerophosphotransferase, no gene assigned.
- 45 D-alanine + 45 ATP + Prenol-45n teichoic acid => 45 AMP + 45 H2O + 45 Diphosphate + Prenol-45n teichoic acid-alanine substituted in the cytoplasm. D-alanine-polyphosphoribitol ligase, no gene assigned.
- Peptidoglycan polymer (n-1 subunits) + Prenol-45n teichoic acid-alanine substituted <=> glycerol teichoic acid (n=45), linked, D-ala substituted + Undecaprenyl phosphate in the cytoplasm. Teichoic acid D-alanine substituted export, encoded by HMPREF0994_RS13955 and HMPREF0994_RS13960.
- UDP-N-acetyl-alpha-D-glucosamine(2-) + Undecaprenyl phosphate => UMP + Undecaprenyl diphospho N-acetyl-glucosamine in the cytoplasm. UDP-N-acetylglucosamine:undecaprenylphosphate N-acetylglucosamine -1-phosphate transferase (EC 2.7.8.33), no gene assigned.
- H2O + 30 UDP-N-acetyl-D-galactosamine(2-) + 30 UDPglucose <=> minor teichoic acid (acetylgalactosamine glucose phosphate, n=30) + 30 UDP + 30 UMP in the cytoplasm. Minor teichoic acid synthesis (n=30), no gene assigned.
- 45 UDP-N-acetyl-D-galactosamine(2-) + 45 UDP-D-glucuronate <=> 45 H+ + teichuronic acid (GlcA + GalNac, 45 repeating unit) + 45 UDP + 45 UMP in the cytoplasm. teichuronic acid n=45 unlinked GalNAc-GlcA repeated, encoded by unknown gene and HMPREF0994_RS14805 and unknown genes.
- UDP-N-acetylmuramoyl-L-alanyl-gamma-D-glutamyl-L-lysyl-D-alanyl-D-alanine + Undecaprenyl phosphate => Undecaprenyl-diphospho-N-acetylmuramoyl-L-alanyl-gamma-D-glutamyl-L-lysyl-D-alanyl-D-alanine + UMP in the cytoplasm. phospho-N-acetylmuramoyl-pentapeptide-transferase (gamma-glutamate) (EC 2.7.8.13), encoded by HMPREF0994_RS04525 or HMPREF0994_RS02940.
- Undecaprenyl-diphospho-N-acetylmuramoyl-L-alanyl-gamma-D-glutamyl-L-lysyl-D-alanyl-D-alanine + UDP-N-acetyl-alpha-D-glucosamine(2-) => H+ + Undecaprenyl-diphospho-N-acetylmuramoyl-(N-acetylglucosamine)-L-alanyl-gamma-D-glutamyl-L-lysyl-D-alanyl-D-alanine + UDP in the cytoplasm. UDP-N-acetylglucosamine-N-acetylmuramyl-(pentapeptide)pyrophosphoryl-undecaprenol N-acetylglucosamine transferase (EC 2.4.1.227), encoded by HMPREF0994_RS16945.
- ATP + Ammonium + Undecaprenyl-diphospho-N-acetylmuramoyl-(N-acetylglucosamine)-L-alanyl-gamma-D-glutamyl-L-lysyl-D-alanyl-D-alanine => ADP + H+ + phosphate + Undecaprenyl-diphospho-N-acetylmuramoyl-(N-acetylglucosamine)-L-alanyl-D-isoglutaminyl-L-lysyl-D-alanyl-D-alanine in the cytoplasm. glutamine synthetase (uaaGgla) (EC 6.3.1.2), encoded by HMPREF0994_RS12445 or HMPREF0994_RS27305.
- Undecaprenyl phosphate + UDP-N-acetylmuramoyl-L-alanyl-D-glutamyl-meso-2,6-diaminopimeloyl-D-alanyl-D-alanine => Undecaprenyl-diphospho-N-acetylmuramoyl-L-alanyl-D-glutamyl-meso-2,6-diaminopimeloyl-D-alanyl-D-alanine + UMP in the cytoplasm. phospho-N-acetylmuramoyl-pentapeptide-transferase (meso-2,6-diaminopimelate) (EC 2.7.8.13), encoded by HMPREF0994_RS04525 or HMPREF0994_RS02940.
- UDP-N-acetyl-alpha-D-glucosamine(2-) + Undecaprenyl-diphospho-N-acetylmuramoyl-L-alanyl-D-glutamyl-meso-2,6-diaminopimeloyl-D-alanyl-D-alanine => H+ + Undecaprenyl-diphospho-N-acetylmuramoyl-(N-acetylglucosamine)-L-ala-D-glu-meso-2,6-diaminopimeloyl-D-ala-D-ala + UDP in the cytoplasm. UDP-N-acetylglucosamine-N-acetylmuramyl-(pentapeptide)pyrophosphoryl-undecaprenol N-acetylglucosamine transferase (EC 2.4.1.227), encoded by HMPREF0994_RS16945.
- ATP + Ammonium + Undecaprenyl-diphospho-N-acetylmuramoyl-(N-acetylglucosamine)-L-ala-D-glu-meso-2,6-diaminopimeloyl-D-ala-D-ala => ADP + H+ + phosphate + Undecaprenyl-diphospho-N-acetylmuramoyl-(N-acetylglucosamine)-L-alanyl-D-glutaminyl-meso-2,6-diaminopimeloyl-D-alanyl-D-alanine in the cytoplasm. glutamine synthetase (uaagmda) (EC 6.3.1.2), encoded by HMPREF0994_RS27305 or HMPREF0994_RS12445.
- Peptidoglycan polymer (n-1 subunits) + H+ + Undecaprenyl-diphospho-N-acetylmuramoyl-(N-acetylglucosamine)-L-ala-D-glu-meso-2,6-diaminopimeloyl-D-ala-D-ala => Peptidoglycan polymer (n subunits) + CO2 + Undecaprenyl diphosphate in the cytoplasm. Peptidoglycan subunit synthesis, encoded by HMPREF0994_RS12200 or HMPREF0994_RS29180.
- H2O + Undecaprenyl diphosphate => H+ + phosphate + Undecaprenyl phosphate in the cytoplasm. undecaprenyl-diphosphatase (EC 3.6.1.27), encoded by HMPREF0994_RS15145.
- Peptidoglycan polymer (n-1 subunits) + Prenol-45n teichoic acid-glucose substituted <=> glycerol teichoic acid (n=45), linked, glucose substituted + Undecaprenyl phosphate in the cytoplasm. Teichoic acid glucose substituted export, encoded by HMPREF0994_RS13960 and HMPREF0994_RS13955.
- Peptidoglycan polymer (n-1 subunits) + Prenol-45n teichoic acid <=> glycerol teichoic acid (n=45), linked, unsubstituted + Undecaprenyl phosphate in the cytoplasm. Teichoic acid unsubstituted export, encoded by HMPREF0994_RS13955 and HMPREF0994_RS13960.
- Prenol-45n teichoic acid + 45 UDPglucose <=> 45 H+ + Prenol-45n teichoic acid-glucose substituted + 45 UDP in the cytoplasm. Polyglycerol-phosphate alpha-glucosyltransferase, encoded by HMPREF0994_RS04680.
- Acetyl-CoA + D-Glucosamine 1-phosphate => N-Acetyl-D-glucosamine 1-phosphate + CoA + H+ in the cytoplasm. glucosamine-1-phosphate N-acetyltransferase (EC 2.3.1.157), encoded by unknown gene and HMPREF0994_RS02800.
- ATP + Ammonium + Undecaprenyl-diphospho-N-acetylmuramoyl-(N-acetylglucosamine)-L-alanyl-D-glutamyl-L-lysyl-D-alanyl-D-alanine => ADP + H+ + phosphate + Undecaprenyl-diphospho-N-acetylmuramoyl-(N-acetylglucosamine)-L-alanyl-D-glutaminyl-L-lysyl-D-alanyl-D-alanine in the cytoplasm. glutamine synthetase (uaaAgld) (EC 6.3.1.2), encoded by HMPREF0994_RS12445 or HMPREF0994_RS27305.
- Glycerol 3-phosphate + fa6coa,Iso-C16:0 CoA Isohexadecanoyl-CoA <=> 1-hexadecanoyl-sn-glycerol 3-phosphate + CoA in the cytoplasm. Hexadecanoyl(palmitoyl)-glycerol-3-phosphate O-acyltransferase, encoded by HMPREF0994_RS00520 and HMPREF0994_RS00295.
- D-Glucosamine 1-phosphate <=> D-Glucosamine 6-phosphate in the cytoplasm. phosphoglucosamine mutase (EC 5.4.2.10), encoded by HMPREF0994_RS13925 or HMPREF0994_RS22930 or HMPREF0994_RS14875.
- Glycerol 3-phosphate + Stearoyl-CoA (n-C18:0CoA) => 1-octadecanoyl-sn-glycerol 3-phosphate + CoA in the cytoplasm. Stearoyl-glycerol-3-phosphate O-acyltransferase, encoded by HMPREF0994_RS00520 and HMPREF0994_RS00295.
- Glycerol 3-phosphate + Tetradecanoyl-CoA (n-C14:0CoA) <=> 1-tetradecanoyl-sn-glycerol 3-phosphate + CoA in the cytoplasm. Tetradecanoyl-CoA(myristoyl)-glycerol-3-phosphate O-acyltransferase, encoded by HMPREF0994_RS00520 and HMPREF0994_RS00295.
- dTDP-4-dehydro-6-deoxy-alpha-D-glucose(2-) => dTDP-4-dehydro-6-deoxy-L-mannose(2-) in the cytoplasm. DTDP-4-Dehydrorhamnose 3, 5-Epimerase (EC 5.1.3.13), encoded by HMPREF0994_RS13965.
- Myristoyllipoteichoic acid (n=24), linked, unsubstituted + 24 UDPglucose <=> 24 H+ + Myristoyllipoteichoic acid (n=24), linked, glucose substituted + 24 UDP in the cytoplasm. Myristoyl-lipoteichoic acid synthesis n=24 linked glucose substituted, encoded by HMPREF0994_RS04680.
- Palmitoyllipoteichoic acid (n=24), linked, unsubstituted + 24 UDPglucose <=> 24 H+ + Palmitoyllipoteichoic acid (n=24), linked, glucose substituted + 24 UDP in the cytoplasm. Palmitoyl-lipoteichoic acid synthesis n=24 linked glucose substituted, encoded by HMPREF0994_RS04680.
- Stearoyllipoteichoic acid (n=24), linked, unsubstituted + 24 UDPglucose <=> 24 H+ + Stearoyllipoteichoic acid (n=24), linked, glucose substituted + 24 UDP in the cytoplasm. Stearoyl-lipoteichoic acsd synthesis n=24 linked glucose substituted, encoded by HMPREF0994_RS04680.
- Anteisopentadecanoyllipoteichoic acid (n=24), linked, unsubstituted + 24 UDPglucose <=> Anteisopentadecanoyllipoteichoic acid (n=24), linked, glucose substituted + 24 H+ + 24 UDP in the cytoplasm. Anteisopentadecanoyl-lipoteichoic acid synthesis n=24 linked glucose substituted, encoded by HMPREF0994_RS04680.
- Anteisoheptadecanoyllipoteichoic acid (n=24), linked, unsubstituted + 24 UDPglucose <=> Anteisoheptadecanoyllipoteichoic acid (n=24), linked, glucose substituted + 24 H+ + 24 UDP in the cytoplasm. Anteisoheptadecanoyl-lipoteichoic acid synthesis n=24 linked glucose substituted, encoded by HMPREF0994_RS04680.
- Isotetradecanoyllipoteichoic acid (n=24), linked, unsubstituted + 24 UDPglucose <=> 24 H+ + Isotetradecanoyllipoteichoic acid (n=24), linked, glucose substituted + 24 UDP in the cytoplasm. Isotetradecanoyl-lipoteichoic acid synthesis n=24 linked glucose substituted, encoded by HMPREF0994_RS04680.
- Isopentadecanoyllipoteichoic acid (n=24), linked, unsubstituted + 24 UDPglucose <=> 24 H+ + Isopentadecanoyllipoteichoic acid (n=24), linked, glucose substituted + 24 UDP in the cytoplasm. Isopentadecanoyl-lipoteichoic acid synthesis n=24 linked glucose substituted, encoded by HMPREF0994_RS04680.
- Isohexadecanoyllipoteichoic acid (n=24), linked, unsubstituted + 24 UDPglucose <=> 24 H+ + Isohexadecanoyllipoteichoic acid (n=24), linked, glucose substituted + 24 UDP in the cytoplasm. Isohexadecanoyl-lipoteichoic acid synthesis n=24 linked glucose substituted, encoded by HMPREF0994_RS04680.
- Isoheptadecanoyllipoteichoic acid (n=24), linked, unsubstituted + 24 UDPglucose <=> 24 H+ + Isoheptadecanoyllipoteichoic acid (n=24), linked, glucose substituted + 24 UDP in the cytoplasm. Isoheptadecanoyl-lipoteichoic acid synthesis n=24 linked glucose substituted, encoded by HMPREF0994_RS04680.
- H+ + NADPH + UDP-N-acetyl-3-O-(1-carboxyvinyl)-D-glucosamine => NADP+ + UDP-N-acetylmuramate in the cytoplasm. UDP-N-acetylenolpyruvoylglucosamine reductase (EC 1.1.1.158), encoded by HMPREF0994_RS15675.
- L-alanine + ATP + UDP-N-acetylmuramate => ADP + H+ + phosphate + UDP-N-acetylmuramoyl-L-alanine in the cytoplasm. UDP-N-acetylmuramoyl-L-alanine synthetase (EC 6.3.2.8), encoded by HMPREF0994_RS22010.
- ATP + D-Glutamate + UDP-N-acetylmuramoyl-L-alanine => ADP + H+ + phosphate + UDP-N-acetylmuramoyl-L-alanyl-D-glutamate in the cytoplasm. UDP-N-acetylmuramoyl-L-alanyl-D-glutamate synthetase (EC 6.3.2.9), encoded by HMPREF0994_RS04520.
- meso-2,6-Diaminoheptanedioate + ATP + UDP-N-acetylmuramoyl-L-alanyl-D-glutamate => ADP + H+ + phosphate + UDP-N-acetylmuramoyl-L-alanyl-D-gamma-glutamyl-meso-2,6-diaminopimelate in the cytoplasm. UDP-N-acetylmuramoyl-L-alanyl-D-glutamyl-meso-2,6-diaminopimelate synthetase (EC 6.3.2.13), encoded by HMPREF0994_RS05100.
- D-Alanyl-D-alanine + ATP + UDP-N-acetylmuramoyl-L-alanyl-D-gamma-glutamyl-meso-2,6-diaminopimelate => ADP + H+ + phosphate + UDP-N-acetylmuramoyl-L-alanyl-D-glutamyl-meso-2,6-diaminopimeloyl-D-alanyl-D-alanine in the cytoplasm. UDP-N-acetylmuramoyl-L-alanyl-D-glutamyl-meso-2,6-diaminopimeloyl-D-alanyl-D-alanine synthetase (EC 6.3.2.15), no gene assigned.
- Farnesyl diphosphate + 8 Isopentenyl diphosphate => 8 Diphosphate + Undecaprenyl diphosphate in the cytoplasm. Undecaprenyl diphosphate synthase (EC 2.5.1.31), encoded by HMPREF0994_RS27915.
- 2-Octaprenyl-6-methoxy-1,4-benzoquinone + S-Adenosyl-L-methionine => 2-Octaprenyl-3-methyl-6-methoxy-1,4-benzoquinone + S-Adenosyl-L-homocysteine + H+ in the cytoplasm. URFGTT (EC 2.1.1.-), encoded by HMPREF0994_RS29720 or HMPREF0994_RS17855.

Subsystem: Cell wall biosynthesis